Estrogen metabolism in Homo sapiens
Subsystem of blankName (saracardoso/Metabolic_Models), a genome-scale metabolic model of Homo sapiens. It holds 62 reactions and 71 genes.

1. MAR02029, EC 1.14.14.1
   2 H+ + O2 + testosterone => 19-hydroxytestosterone + H2O  (cytosol)
   Genes: CYP3A43 or CYP2D6 or CYP3A5 or CYP2C18 or CYP2E1 or CYP2J2 or CYP19A1 or CYP1B1 or CYP2C9 or CYP2C8 or CYP1A1 or CYP1A2 or CYP4B1 or CYP2U1 or CYP3A4 or CYP3A7 or CYP2C19 or CYP2S1 or CYP4F11 or CYP4Z1 or CYP4F12 or CYP4X1 or CYP4F8 or CYP2B6 or CYP2F1 or CYP2A13 or CYP2A7 or CYP2A6 or CYP3A7-CYP3A51P Closed in the default model.

2. MAR02030, EC 1.14.14.1
   19-hydroxytestosterone + 2 H+ + O2 => 19-oxo-testosterone + 2 H2O  (cytosol)
   Genes: CYP3A43 or CYP2D6 or CYP3A5 or CYP2C18 or CYP2E1 or CYP2J2 or CYP19A1 or CYP1B1 or CYP2C9 or CYP2C8 or CYP1A1 or CYP1A2 or CYP4B1 or CYP2U1 or CYP3A4 or CYP3A7 or CYP2C19 or CYP2S1 or CYP4F11 or CYP4Z1 or CYP4F12 or CYP4X1 or CYP4F8 or CYP2B6 or CYP2F1 or CYP2A13 or CYP2A7 or CYP2A6 or CYP3A7-CYP3A51P

3. MAR02031, EC 1.14.14.1
   19-oxo-testosterone + NADPH + O2 => estradiol-17beta + formate + H2O + NADP+  (cytosol)
   Genes: CYP3A43 or CYP2D6 or CYP3A5 or CYP2C18 or CYP2E1 or CYP2J2 or CYP19A1 or CYP1B1 or CYP2C9 or CYP2C8 or CYP1A1 or CYP1A2 or CYP4B1 or CYP2U1 or CYP3A4 or CYP3A7 or CYP2C19 or CYP2S1 or CYP4F11 or CYP4Z1 or CYP4F12 or CYP4X1 or CYP4F8 or CYP2B6 or CYP2F1 or CYP2A13 or CYP2A7 or CYP2A6 or CYP3A7-CYP3A51P

4. MAR02042, EC 1.14.14.1
   estradiol-17beta + H+ + NADPH + O2 => 2-hydroxyestradiol-17beta + H2O + NADP+  (cytosol)
   Genes: CYP3A43 or CYP2D6 or CYP3A5 or CYP2C18 or CYP2E1 or CYP2J2 or CYP19A1 or CYP1B1 or CYP2C9 or CYP2C8 or CYP1A1 or CYP1A2 or CYP4B1 or CYP2U1 or CYP3A4 or CYP3A7 or CYP2C19 or CYP2S1 or CYP4F11 or CYP4Z1 or CYP4F12 or CYP4X1 or CYP4F8 or CYP2B6 or CYP2F1 or CYP2A13 or CYP2A7 or CYP2A6
   Evidence: PMID 9380738

5. MAR02045, EC 2.1.1.6
   2-hydroxyestradiol-17beta + SAM <=> 2-methoxyestradiol-17beta + H+ + SAH  (cytosol)
   Genes: COMT or LRRC51 or TOMT
   Evidence: PMID 11559542

6. MAR02046, EC 1.14.13.67
   estradiol-17beta + H+ + NADPH + O2 => 4-hydroxy-17beta-estradiol + H2O + NADP+  (cytosol)
   Genes: CYP3A4
   Evidence: PMID 1449532, 9380738, 9380738, 1449532, 1449532, 9380738, 9380738, 1449532 Closed in the default model.

7. MAR02048, EC 2.1.1.6
   4-hydroxy-17beta-estradiol + SAM => 4-methoxy-17beta-estradiol + H+ + SAH  (cytosol)
   Genes: COMT or LRRC51 or TOMT
   Evidence: PMID 9380738, 11559542, 11559542, 11559542, 11559542, 9380738, 9380738, 9380738 Closed in the default model.

8. MAR02032, EC 1.14.14.1
   4-androstene-3,17-dione + 2 H+ + O2 => 19-hydroxyandrostenedione + H2O  (cytosol)
   Genes: CYP3A43 or CYP2D6 or CYP3A5 or CYP2C18 or CYP2E1 or CYP2J2 or CYP19A1 or CYP1B1 or CYP2C9 or CYP2C8 or CYP1A1 or CYP1A2 or CYP4B1 or CYP2U1 or CYP3A4 or CYP3A7 or CYP2C19 or CYP2S1 or CYP4F11 or CYP4Z1 or CYP4F12 or CYP4X1 or CYP4F8 or CYP2B6 or CYP2F1 or CYP2A13 or CYP2A7 or CYP2A6 or CYP3A7-CYP3A51P

9. MAR02033, EC 1.14.14.1
   19-hydroxyandrostenedione + 2 H+ + O2 => 19-oxoandrostenedione + 2 H2O  (cytosol)
   Genes: CYP3A43 or CYP2D6 or CYP3A5 or CYP2C18 or CYP2E1 or CYP2J2 or CYP19A1 or CYP1B1 or CYP2C9 or CYP2C8 or CYP1A1 or CYP1A2 or CYP4B1 or CYP2U1 or CYP3A4 or CYP3A7 or CYP2C19 or CYP2S1 or CYP4F11 or CYP4Z1 or CYP4F12 or CYP4X1 or CYP4F8 or CYP2B6 or CYP2F1 or CYP2A13 or CYP2A7 or CYP2A6 or CYP3A7-CYP3A51P

10. MAR02034, EC 1.14.14.1
   19-oxoandrostenedione + NADPH + O2 => estrone + formate + H2O + NADP+  (cytosol)
   Genes: CYP3A43 or CYP2D6 or CYP3A5 or CYP2C18 or CYP2E1 or CYP2J2 or CYP19A1 or CYP1B1 or CYP2C9 or CYP2C8 or CYP1A1 or CYP1A2 or CYP4B1 or CYP2U1 or CYP3A4 or CYP3A7 or CYP2C19 or CYP2S1 or CYP4F11 or CYP4Z1 or CYP4F12 or CYP4X1 or CYP4F8 or CYP2B6 or CYP2F1 or CYP2A13 or CYP2A7 or CYP2A6 or CYP3A7-CYP3A51P

11. MAR02036, EC 1.1.1.62
   estrone + H+ + NADPH => estradiol-17beta + NADP+  (cytosol)
   Genes: HSD17B6 or HSD17B2 or HSD17B1 or HSD17B7 or HSD17B12 or HSD17B11 or HSD17B8
   Evidence: PMID 19027824 Closed in the default model.

12. MAR02037, EC 2.8.2.4
   estrone + PAPS => estrone 3-sulfate + H+ + PAP  (cytosol)
   Genes: SULT1E1 or SULT1A1 or SULT1A3

13. MAR02038, EC 3.1.6.1, 3.1.6.2
   estrone 3-sulfate + H2O => estrone + H+ + sulfate  (cytosol)
   Genes: ARSD or STS or ARSL Closed in the default model.

14. MAR02049, EC 1.14.13.67
   estrone + H+ + NADPH + O2 => 4-hydroxyestrone + H2O + NADP+  (cytosol)
   Genes: CYP3A4
   Evidence: PMID 9380738, 1449532, 9380738, 9380738, 9380738, 1449532, 1449532, 1449532 Closed in the default model.

15. MAR02052, EC 2.1.1.6
   4-hydroxyestrone + SAM => 4-methoxyestrone + H+ + SAH  (cytosol)
   Genes: COMT or LRRC51 or TOMT
   Evidence: PMID 9380738, 11559542, 11559542, 11559542, 9380738, 11559542, 9380738, 9380738 Closed in the default model.

16. MAR02076, EC 1.11.1.7, 1.11.1.8, 1.11.2.2
   4-hydroxyestrone + H+ + H2O2 => estrone-3,4-semiquinone + 2 H2O  (cytosol)
   Genes: MPO or TPO or PRDX6 or EPX or LPO Closed in the default model.

17. MAR02079
   estrone-3,4-semiquinone + O2 => estrone-3,4-quinone + H+ + O2-  (cytosol)
   Evidence: PMID 9380738, 9380738, 9380738 Closed in the default model.

18. MAR02053, EC 1.14.14.1
   estrone + H+ + NADPH + O2 => 16alpha-hydroxyestrone + H2O + NADP+  (cytosol)
   Genes: CYP3A43 or CYP2D6 or CYP3A5 or CYP2C18 or CYP2E1 or CYP2J2 or CYP19A1 or CYP1B1 or CYP2C9 or CYP2C8 or CYP1A1 or CYP1A2 or CYP4B1 or CYP2U1 or CYP3A4 or CYP3A7 or CYP2C19 or CYP2S1 or CYP4F11 or CYP4Z1 or CYP4F12 or CYP4X1 or CYP4F8 or CYP2B6 or CYP2F1 or CYP2A13 or CYP2A7 or CYP2A6
   Evidence: PMID 12038704, 10337002

19. MAR02055, EC 1.14.13.67
   estrone + H+ + NADPH + O2 => 2-hydroxyestrone + H2O + NADP+  (cytosol)
   Genes: CYP3A4
   Evidence: PMID 9380738, 1449532, 9380738, 1449532, 9380738, 1449532, 9380738, 1449532

20. MAR02058, EC 2.1.1.6
   2-hydroxyestrone + SAM => 2-methoxyestrone + H+ + SAH  (cytosol)
   Genes: COMT or LRRC51 or TOMT
   Evidence: PMID 11559542, 9380738, 11559542, 9380738, 9380738, 11559542, 11559542, 9380738 Closed in the default model.

21. MAR02061, EC 1.11.1.7, 1.11.1.8, 1.11.2.2
   2-hydroxyestrone + H+ + H2O2 => estrone-2,3-semiquinone + 2 H2O  (cytosol)
   Genes: MPO or TPO or PRDX6 or EPX or LPO Closed in the default model.

22. MAR02064
   estrone-2,3-semiquinone + O2 => estrone-2,3-quinone + H+ + O2-  (cytosol)
   Evidence: PMID 9380738, 9380738, 9380738 Closed in the default model.

23. MAR02043, EC 1.14.14.1
   estradiol-17beta + H+ + NADPH + O2 => 2-hydroxyestradiol-17beta + H2O + NADP+  (endoplasmic reticulum)
   Genes: CYP3A43 or CYP2D6 or CYP3A5 or CYP2C18 or CYP2E1 or CYP2J2 or CYP19A1 or CYP1B1 or CYP2C9 or CYP2C8 or CYP1A1 or CYP1A2 or CYP4B1 or CYP2U1 or CYP3A4 or CYP3A7 or CYP2C19 or CYP2S1 or CYP4F11 or CYP4Z1 or CYP4F12 or CYP4X1 or CYP4F8 or CYP2B6 or CYP2F1 or CYP2A13 or CYP2A7 or CYP2A6
   Evidence: PMID 9380738 Closed in the default model.

24. MAR02044, EC 2.1.1.6
   2-hydroxy-3-methoxy-17beta-estradiol + H+ + SAH => 2-hydroxyestradiol-17beta + SAM  (cytosol)
   Genes: COMT or LRRC51 or TOMT
   Evidence: PMID 9380738, 11559542, 9380738, 11559542, 11559542, 9380738, 9380738, 11559542 Closed in the default model.

25. MAR02047, EC 1.14.13.67
   estradiol-17beta + H+ + NADPH + O2 => 4-hydroxy-17beta-estradiol + H2O + NADP+  (endoplasmic reticulum)
   Genes: CYP3A4
   Evidence: PMID 1449532, 9380738, 9380738, 1449532, 1449532, 9380738, 9380738, 1449532 Closed in the default model.

26. MAR02051, EC 1.14.13.67
   estrone + H+ + NADPH + O2 => 4-hydroxyestrone + H2O + NADP+  (endoplasmic reticulum)
   Genes: CYP3A4
   Evidence: PMID 9380738, 1449532, 9380738, 9380738, 9380738, 1449532, 1449532, 1449532 Closed in the default model.

27. MAR02078, EC 1.11.1.7, 1.11.1.8, 1.11.2.2
   4-hydroxyestrone + H+ + H2O2 => estrone-3,4-semiquinone + 2 H2O  (endoplasmic reticulum)
   Genes: MPO or TPO or PRDX6 or EPX or LPO Closed in the default model.

28. MAR02054, EC 1.14.14.1
   estrone + H+ + NADPH + O2 => 16alpha-hydroxyestrone + H2O + NADP+  (endoplasmic reticulum)
   Genes: CYP3A43 or CYP2D6 or CYP3A5 or CYP2C18 or CYP2E1 or CYP2J2 or CYP19A1 or CYP1B1 or CYP2C9 or CYP2C8 or CYP1A1 or CYP1A2 or CYP4B1 or CYP2U1 or CYP3A4 or CYP3A7 or CYP2C19 or CYP2S1 or CYP4F11 or CYP4Z1 or CYP4F12 or CYP4X1 or CYP4F8 or CYP2B6 or CYP2F1 or CYP2A13 or CYP2A7 or CYP2A6
   Evidence: PMID 12038704, 10337002 Closed in the default model.

29. MAR02057, EC 1.14.13.67
   estrone + H+ + NADPH + O2 => 2-hydroxyestrone + H2O + NADP+  (endoplasmic reticulum)
   Genes: CYP3A4
   Evidence: PMID 9380738, 1449532, 9380738, 1449532, 9380738, 1449532, 9380738, 1449532 Closed in the default model.

30. MAR02059, EC 2.1.1.6
   2-hydroxyestrone + SAM => 2-methoxyestrone + H+ + SAH  (endoplasmic reticulum)
   Genes: COMT or LRRC51 or TOMT
   Evidence: PMID 11559542, 9380738, 11559542, 9380738, 9380738, 11559542, 11559542, 9380738 Closed in the default model.

31. MAR02063, EC 1.11.1.7, 1.11.1.8, 1.11.2.2
   2-hydroxyestrone + H+ + H2O2 => estrone-2,3-semiquinone + 2 H2O  (endoplasmic reticulum)
   Genes: MPO or TPO or PRDX6 or EPX or LPO Closed in the default model.

32. MAR02060, EC 2.1.1.6
   2-hydroxy-3-methoxyestrone + H+ + SAH => 2-hydroxyestrone + SAM  (cytosol)
   Genes: COMT or LRRC51 or TOMT
   Evidence: PMID 9380738, 9380738, 11559542, 11559542, 9380738, 9380738, 11559542, 11559542 Closed in the default model.

33. MAR02068, EC 2.5.1.18
   2-hydroxyestrone-1-S-glutathione => estrone-2,3-quinone + GSH  (cytosol)
   Genes: MGST1 or GSTO2 or GSTP1 or MGST2 or GSTT2 or GSTZ1 or GSTT2B or GSTM1 or GSTM5 or GSTM3 or MGST3 or GSTO1 or HPGDS or GSTM4 or GSTA4 or GSTA3 or GSTA5 or GSTK1 or GSTM2 or GSTA1 or GSTA2
   Evidence: PMID 9380738, 12119004, 12119004, 12119004, 12119004, 9380738, 9380738, 9380738 Closed in the default model.

34. MAR02095, EC 2.5.1.18
   17beta-estradiol-3,4-quinone + GSH => 4-hydroxy-17beta-estradiol-2-S-glutathione  (cytosol)
   Genes: MGST1 or GSTO2 or GSTP1 or MGST2 or GSTT2 or GSTZ1 or GSTT2B or GSTM1 or GSTM5 or GSTM3 or MGST3 or GSTO1 or HPGDS or GSTM4 or GSTA4 or GSTA3 or GSTA5 or GSTK1 or GSTM2 or GSTA1 or GSTA2
   Evidence: PMID 12119004, 9380738, 9380738, 12119004, 9380738, 12119004, 9380738, 12119004 Closed in the default model.

35. MAR02106, EC 2.5.1.18
   17beta-estradiol-2,3-quinone + GSH => 2-hydroxy-17beta-estradiol-4-S-glutathione  (cytosol)
   Genes: MGST1 or GSTO2 or GSTP1 or MGST2 or GSTT2 or GSTZ1 or GSTT2B or GSTM1 or GSTM5 or GSTM3 or MGST3 or GSTO1 or HPGDS or GSTM4 or GSTA4 or GSTA3 or GSTA5 or GSTK1 or GSTM2 or GSTA1 or GSTA2
   Evidence: PMID 9705753 Closed in the default model.

36. MAR02110, EC 2.5.1.18
   17beta-estradiol-2,3-quinone + GSH => 2-hydroxy-17beta-estradiol-1-S-glutathione  (cytosol)
   Genes: MGST1 or GSTO2 or GSTP1 or MGST2 or GSTT2 or GSTZ1 or GSTT2B or GSTM1 or GSTM5 or GSTM3 or MGST3 or GSTO1 or HPGDS or GSTM4 or GSTA4 or GSTA3 or GSTA5 or GSTK1 or GSTM2 or GSTA1 or GSTA2
   Evidence: PMID 9380738 Closed in the default model.

37. MAR02069, EC 2.5.1.18
   2-hydroxyestrone-1-S-glutathione => estrone-2,3-quinone + GSH  (mitochondria)
   Genes: MGST1 or GSTO2 or GSTP1 or MGST2 or GSTT2 or GSTZ1 or GSTT2B or GSTM1 or GSTM5 or GSTM3 or MGST3 or GSTO1 or HPGDS or GSTM4 or GSTA4 or GSTA3 or GSTA5 or GSTK1 or GSTM2 or GSTA1 or GSTA2
   Evidence: PMID 9380738, 12119004, 12119004, 12119004, 12119004, 9380738, 9380738, 9380738 Closed in the default model.

38. MAR02096, EC 2.5.1.18
   17beta-estradiol-3,4-quinone + GSH => 4-hydroxy-17beta-estradiol-2-S-glutathione  (mitochondria)
   Genes: MGST1 or GSTO2 or GSTP1 or MGST2 or GSTT2 or GSTZ1 or GSTT2B or GSTM1 or GSTM5 or GSTM3 or MGST3 or GSTO1 or HPGDS or GSTM4 or GSTA4 or GSTA3 or GSTA5 or GSTK1 or GSTM2 or GSTA1 or GSTA2
   Evidence: PMID 12119004, 9380738, 9380738, 12119004, 9380738, 12119004, 9380738, 12119004 Closed in the default model.

39. MAR02107, EC 2.5.1.18
   17beta-estradiol-2,3-quinone + GSH => 2-hydroxy-17beta-estradiol-4-S-glutathione  (mitochondria)
   Genes: MGST1 or GSTO2 or GSTP1 or MGST2 or GSTT2 or GSTZ1 or GSTT2B or GSTM1 or GSTM5 or GSTM3 or MGST3 or GSTO1 or HPGDS or GSTM4 or GSTA4 or GSTA3 or GSTA5 or GSTK1 or GSTM2 or GSTA1 or GSTA2
   Evidence: PMID 9705753 Closed in the default model.

40. MAR02111, EC 2.5.1.18
   17beta-estradiol-2,3-quinone + GSH => 2-hydroxy-17beta-estradiol-1-S-glutathione  (mitochondria)
   Genes: MGST1 or GSTO2 or GSTP1 or MGST2 or GSTT2 or GSTZ1 or GSTT2B or GSTM1 or GSTM5 or GSTM3 or MGST3 or GSTO1 or HPGDS or GSTM4 or GSTA4 or GSTA3 or GSTA5 or GSTK1 or GSTM2 or GSTA1 or GSTA2
   Evidence: PMID 9380738 Closed in the default model.

41. MAR02070, EC 2.5.1.18
   2-hydroxyestrone-1-S-glutathione => estrone-2,3-quinone + GSH  (endoplasmic reticulum)
   Genes: MGST1 or GSTO2 or GSTP1 or MGST2 or GSTT2 or GSTZ1 or GSTT2B or GSTM1 or GSTM5 or GSTM3 or MGST3 or GSTO1 or HPGDS or GSTM4 or GSTA4 or GSTA3 or GSTA5 or GSTK1 or GSTM2 or GSTA1 or GSTA2
   Evidence: PMID 9380738, 12119004, 12119004, 12119004, 12119004, 9380738, 9380738, 9380738 Closed in the default model.

42. MAR02097, EC 2.5.1.18
   17beta-estradiol-3,4-quinone + GSH => 4-hydroxy-17beta-estradiol-2-S-glutathione  (endoplasmic reticulum)
   Genes: MGST1 or GSTO2 or GSTP1 or MGST2 or GSTT2 or GSTZ1 or GSTT2B or GSTM1 or GSTM5 or GSTM3 or MGST3 or GSTO1 or HPGDS or GSTM4 or GSTA4 or GSTA3 or GSTA5 or GSTK1 or GSTM2 or GSTA1 or GSTA2
   Evidence: PMID 12119004, 9380738, 9380738, 12119004, 9380738, 12119004, 9380738, 12119004 Closed in the default model.

43. MAR02108, EC 2.5.1.18
   17beta-estradiol-2,3-quinone + GSH => 2-hydroxy-17beta-estradiol-4-S-glutathione  (endoplasmic reticulum)
   Genes: MGST1 or GSTO2 or GSTP1 or MGST2 or GSTT2 or GSTZ1 or GSTT2B or GSTM1 or GSTM5 or GSTM3 or MGST3 or GSTO1 or HPGDS or GSTM4 or GSTA4 or GSTA3 or GSTA5 or GSTK1 or GSTM2 or GSTA1 or GSTA2
   Evidence: PMID 9705753 Closed in the default model.

44. MAR02112, EC 2.5.1.18
   17beta-estradiol-2,3-quinone + GSH => 2-hydroxy-17beta-estradiol-1-S-glutathione  (endoplasmic reticulum)
   Genes: MGST1 or GSTO2 or GSTP1 or MGST2 or GSTT2 or GSTZ1 or GSTT2B or GSTM1 or GSTM5 or GSTM3 or MGST3 or GSTO1 or HPGDS or GSTM4 or GSTA4 or GSTA3 or GSTA5 or GSTK1 or GSTM2 or GSTA1 or GSTA2
   Evidence: PMID 9380738 Closed in the default model.

45. MAR02071, EC 2.5.1.18
   2-hydroxyestrone-1-S-glutathione => estrone-2,3-quinone + GSH  (peroxisome)
   Genes: MGST1 or GSTO2 or GSTP1 or MGST2 or GSTT2 or GSTZ1 or GSTT2B or GSTM1 or GSTM5 or GSTM3 or MGST3 or GSTO1 or HPGDS or GSTM4 or GSTA4 or GSTA3 or GSTA5 or GSTK1 or GSTM2 or GSTA1 or GSTA2
   Evidence: PMID 9380738, 12119004, 12119004, 12119004, 12119004, 9380738, 9380738, 9380738 Closed in the default model.

46. MAR02098, EC 2.5.1.18
   17beta-estradiol-3,4-quinone + GSH => 4-hydroxy-17beta-estradiol-2-S-glutathione  (peroxisome)
   Genes: MGST1 or GSTO2 or GSTP1 or MGST2 or GSTT2 or GSTZ1 or GSTT2B or GSTM1 or GSTM5 or GSTM3 or MGST3 or GSTO1 or HPGDS or GSTM4 or GSTA4 or GSTA3 or GSTA5 or GSTK1 or GSTM2 or GSTA1 or GSTA2
   Evidence: PMID 12119004, 9380738, 9380738, 12119004, 9380738, 12119004, 9380738, 12119004 Closed in the default model.

47. MAR02109, EC 2.5.1.18
   17beta-estradiol-2,3-quinone + GSH => 2-hydroxy-17beta-estradiol-4-S-glutathione  (peroxisome)
   Genes: MGST1 or GSTO2 or GSTP1 or MGST2 or GSTT2 or GSTZ1 or GSTT2B or GSTM1 or GSTM5 or GSTM3 or MGST3 or GSTO1 or HPGDS or GSTM4 or GSTA4 or GSTA3 or GSTA5 or GSTK1 or GSTM2 or GSTA1 or GSTA2
   Evidence: PMID 9705753 Closed in the default model.

48. MAR02113, EC 2.5.1.18
   17beta-estradiol-2,3-quinone + GSH => 2-hydroxy-17beta-estradiol-1-S-glutathione  (peroxisome)
   Genes: MGST1 or GSTO2 or GSTP1 or MGST2 or GSTT2 or GSTZ1 or GSTT2B or GSTM1 or GSTM5 or GSTM3 or MGST3 or GSTO1 or HPGDS or GSTM4 or GSTA4 or GSTA3 or GSTA5 or GSTK1 or GSTM2 or GSTA1 or GSTA2
   Evidence: PMID 9380738 Closed in the default model.

49. MAR02072, EC 2.5.1.18
   2-hydroxyestrone-4-S-glutathione => estrone-2,3-quinone + GSH  (cytosol)
   Genes: MGST1 or GSTO2 or GSTP1 or MGST2 or GSTT2 or GSTZ1 or GSTT2B or GSTM1 or GSTM5 or GSTM3 or MGST3 or GSTO1 or HPGDS or GSTM4 or GSTA4 or GSTA3 or GSTA5 or GSTK1 or GSTM2 or GSTA1 or GSTA2
   Evidence: PMID 9380738 Closed in the default model.

50. MAR02073, EC 2.5.1.18
   2-hydroxyestrone-4-S-glutathione => estrone-2,3-quinone + GSH  (mitochondria)
   Genes: MGST1 or GSTO2 or GSTP1 or MGST2 or GSTT2 or GSTZ1 or GSTT2B or GSTM1 or GSTM5 or GSTM3 or MGST3 or GSTO1 or HPGDS or GSTM4 or GSTA4 or GSTA3 or GSTA5 or GSTK1 or GSTM2 or GSTA1 or GSTA2
   Evidence: PMID 9380738 Closed in the default model.

51. MAR02074, EC 2.5.1.18
   2-hydroxyestrone-4-S-glutathione => estrone-2,3-quinone + GSH  (endoplasmic reticulum)
   Genes: MGST1 or GSTO2 or GSTP1 or MGST2 or GSTT2 or GSTZ1 or GSTT2B or GSTM1 or GSTM5 or GSTM3 or MGST3 or GSTO1 or HPGDS or GSTM4 or GSTA4 or GSTA3 or GSTA5 or GSTK1 or GSTM2 or GSTA1 or GSTA2
   Evidence: PMID 9380738 Closed in the default model.

52. MAR02075, EC 2.5.1.18
   2-hydroxyestrone-4-S-glutathione => estrone-2,3-quinone + GSH  (peroxisome)
   Genes: MGST1 or GSTO2 or GSTP1 or MGST2 or GSTT2 or GSTZ1 or GSTT2B or GSTM1 or GSTM5 or GSTM3 or MGST3 or GSTO1 or HPGDS or GSTM4 or GSTA4 or GSTA3 or GSTA5 or GSTK1 or GSTM2 or GSTA1 or GSTA2
   Evidence: PMID 9380738 Closed in the default model.

53. MAR02083, EC 2.5.1.18
   4-hydroxyestrone-2-S-glutathione => estrone-3,4-quinone + GSH  (cytosol)
   Genes: MGST1 or GSTO2 or GSTP1 or MGST2 or GSTT2 or GSTZ1 or GSTT2B or GSTM1 or GSTM5 or GSTM3 or MGST3 or GSTO1 or HPGDS or GSTM4 or GSTA4 or GSTA3 or GSTA5 or GSTK1 or GSTM2 or GSTA1 or GSTA2
   Evidence: PMID 9380738, 12119004, 12119004, 12119004, 9380738, 12119004, 9380738, 9380738 Closed in the default model.

54. MAR02084, EC 2.5.1.18
   4-hydroxyestrone-2-S-glutathione => estrone-3,4-quinone + GSH  (mitochondria)
   Genes: MGST1 or GSTO2 or GSTP1 or MGST2 or GSTT2 or GSTZ1 or GSTT2B or GSTM1 or GSTM5 or GSTM3 or MGST3 or GSTO1 or HPGDS or GSTM4 or GSTA4 or GSTA3 or GSTA5 or GSTK1 or GSTM2 or GSTA1 or GSTA2
   Evidence: PMID 9380738, 12119004, 12119004, 12119004, 9380738, 12119004, 9380738, 9380738 Closed in the default model.

55. MAR02085, EC 2.5.1.18
   4-hydroxyestrone-2-S-glutathione => estrone-3,4-quinone + GSH  (endoplasmic reticulum)
   Genes: MGST1 or GSTO2 or GSTP1 or MGST2 or GSTT2 or GSTZ1 or GSTT2B or GSTM1 or GSTM5 or GSTM3 or MGST3 or GSTO1 or HPGDS or GSTM4 or GSTA4 or GSTA3 or GSTA5 or GSTK1 or GSTM2 or GSTA1 or GSTA2
   Evidence: PMID 9380738, 12119004, 12119004, 12119004, 9380738, 12119004, 9380738, 9380738 Closed in the default model.

56. MAR02086, EC 2.5.1.18
   4-hydroxyestrone-2-S-glutathione => estrone-3,4-quinone + GSH  (peroxisome)
   Genes: MGST1 or GSTO2 or GSTP1 or MGST2 or GSTT2 or GSTZ1 or GSTT2B or GSTM1 or GSTM5 or GSTM3 or MGST3 or GSTO1 or HPGDS or GSTM4 or GSTA4 or GSTA3 or GSTA5 or GSTK1 or GSTM2 or GSTA1 or GSTA2
   Evidence: PMID 9380738, 12119004, 12119004, 12119004, 9380738, 12119004, 9380738, 9380738 Closed in the default model.

57. MAR02088, EC 1.11.1.7, 1.11.1.8, 1.11.2.2
   17beta-estradiol-3,4-semiquinone + 2 H2O => 4-hydroxy-17beta-estradiol + H2O2  (cytosol)
   Genes: MPO or TPO or PRDX6 or EPX or LPO Closed in the default model.

58. MAR02089, EC 1.11.1.7, 1.11.1.8, 1.11.2.2
   17beta-estradiol-3,4-semiquinone + 2 H2O => 4-hydroxy-17beta-estradiol + H2O2  (lysosome)
   Genes: MPO or TPO or PRDX6 or EPX or LPO Closed in the default model.

59. MAR02091
   17beta-estradiol-3,4-semiquinone + O2 => 17beta-estradiol-3,4-quinone + O2-  (cytosol)
   Evidence: PMID 9380738, 9380738, 9380738 Closed in the default model.

60. MAR02099, EC 1.11.1.7, 1.11.1.8, 1.11.2.2
   17beta-estradiol-2,3-semiquinone + 2 H2O => 2-hydroxyestradiol-17beta + H+ + H2O2  (cytosol)
   Genes: MPO or TPO or PRDX6 or EPX or LPO Closed in the default model.

61. MAR02100, EC 1.11.1.7, 1.11.1.8, 1.11.2.2
   17beta-estradiol-2,3-semiquinone + 2 H2O => 2-hydroxyestradiol-17beta + H+ + H2O2  (lysosome)
   Genes: MPO or TPO or PRDX6 or EPX or LPO Closed in the default model.

62. MAR02102
   17beta-estradiol-2,3-semiquinone + O2 => 17beta-estradiol-2,3-quinone + H+ + O2-  (cytosol)
   Evidence: PMID 9380738, 9380738, 9380738 Closed in the default model.

Genes: CYP3A43, CYP2D6, CYP3A5, CYP2C18, CYP2E1, CYP2J2, CYP19A1, CYP1B1, CYP2C9, CYP2C8, CYP1A1, CYP1A2, CYP4B1, CYP2U1, CYP3A4, CYP3A7, CYP2C19, CYP2S1, CYP4F11, CYP4Z1, CYP4F12, CYP4X1, CYP4F8, CYP2B6, CYP2F1, CYP2A13, CYP2A7, CYP2A6, CYP3A7-CYP3A51P, HSD17B6, HSD17B2, HSD17B1, HSD17B7, HSD17B12, HSD17B11, HSD17B8, SULT1E1, SULT1A1, SULT1A3, ARSD, STS, ARSL, COMT, LRRC51, TOMT, MPO, TPO, PRDX6, EPX, LPO, MGST1, GSTO2, GSTP1, MGST2, GSTT2, GSTZ1, GSTT2B, GSTM1, GSTM5, GSTM3, MGST3, GSTO1, HPGDS, GSTM4, GSTA4, GSTA3, GSTA5, GSTK1, GSTM2, GSTA1, GSTA2